SRR9275132.asm1 (Gibbons-Lab/2021_microbiome_course_data): Alternate Carbon and Nitrogen source, Dipeptide Metabolism
Organism: an organism or community that the file does not name
14 reactions and 3 genes.
The model file names no subsystems; reactions are grouped by the subsystem or pathway that their identifiers have in BiGG, VMH, KEGG or MetaCyc, so a group may be only a fragment of its pathway.

1. Aminopeptidase  Ala His (AMPTASEAH)
   L alaninylhistidine + H2O => L-Alanine + L-Histidine  (cytosol)
   Genes: k141_100_2 or k141_841_5

2. Aminopeptidase  Ala Leu (AMPTASEAL)
   L alaninylleucine + H2O => L-Alanine + L-Leucine  (cytosol)
   Genes: k141_100_2 or k141_841_5

3. Hydrolysis of Leucylleucine in the small intestine for cellular uptake (LEULEULAPc), EC 3.4.13
   H2O + Leucylleucine <=> 2 L-Leucine  (cytosol)
   Genes: k141_100_2 or k141_841_5

4. Aminopeptidase  Ala Thr (AMPTASEAT)
   L alaninylthreonine + H2O => L-Alanine + L-Threonine  (cytosol)
   Genes: k141_100_2 or k141_841_5

5. Aminopeptidase  Ala Trp (AMPTASEATRP)
   L alaninyltryptophan + H2O => L-Alanine + L-Tryptophan  (cytosol)
   Genes: k141_100_2 or k141_841_5

6. Aminopeptidase  Gly Gln (AMPTASEGGLN)
   L glycinylglutamine + H2O => L-Glutamine + Glycine  (cytosol)
   Genes: k141_100_2 or k141_841_5

7. Aminopeptidase  Gly Glu (AMPTASEGGLU)
   L glycinylglutamate + H2O => L-Glutamate + Glycine  (cytosol)
   Genes: k141_100_2 or k141_841_5

8. Aminopeptidase  Gly Met (AMPTASEGM)
   L Glycinylmethionine + H2O => Glycine + L-Methionine  (cytosol)
   Genes: k141_100_2 or k141_841_5

9. Aminopeptidase  Gly Ser (AMPTASEGS)
   L glycinylserine + H2O => Glycine + L-Serine  (cytosol)
   Genes: k141_100_2 or k141_841_5

10. Aminopeptidase  His Gly (AMPTASEHG)
   H2O + L histidinylglycine => Glycine + L-Histidine  (cytosol)
   Genes: k141_100_2 or k141_841_5

11. Aminopeptidase  His His (AMPTASEHH)
   H2O + L histidinylhistidine => 2 L-Histidine  (cytosol)
   Genes: k141_100_2 or k141_841_5

12. Beta Alaninamide amidohydrolase (BALAMDAH)
   Beta Alaninamide + H2O => Beta-Alanine + Ammonium  (cytosol)
   Genes: k141_6_85

13. Hydrolysis of glycylycine for uptake (GLYGLYCNc)
   Glycylglycine + H2O => 2 Glycine  (cytosol)
   Genes: k141_100_2 or k141_841_5

14. Hydrolysis of glycylphenylalanine (GLYPHEHYc), EC 3.4.11.2
   Glycylphenylalanine + H2O => Glycine + L-Phenylalanine  (cytosol)
   Genes: k141_100_2 or k141_841_5

Genes: k141_100_2, k141_841_5, k141_6_85